One subsystem of 180_genome (pavan-kumar-s/community_modelling), a genome-scale metabolic model of an organism or community that the file does not name: 21 reactions and 7 genes.

- 2 Acetyl-CoA <=> CoA + Acetoacetyl-CoA in the cytosol. Acetyl-CoA:acetyl-CoA C-acetyltransferase (EC 2.3.1.16, 2.3.1.9), encoded by NODE_1_477156_478352 or NODE_1_1664651_1663479.
- NAD + (S)-3-Hydroxybutyryl-CoA <=> H+ + NADH + Acetoacetyl-CoA in the cytosol. (S)-3-Hydroxybutanoyl-CoA:NAD+ oxidoreductase (EC 1.1.1.35), encoded by NODE_1_1842320_1841475 or NODE_1_478629_479453.
- Acetyl-CoA + Butyryl-CoA <=> CoA + 3-Oxohexanoyl-CoA in the cytosol. butanoyl-CoA:acetyl-CoA C-butanoyltransferase (EC 2.3.1.9, 2.3.1.16), encoded by NODE_1_1664645_1663482 or NODE_1_477156_478349.
- NAD + (S)-Hydroxyhexanoyl-CoA <=> H+ + NADH + 3-Oxohexanoyl-CoA in the cytosol. (S)-Hydroxyhexanoyl-CoA:NAD+ oxidoreductase (EC 1.1.1.35), encoded by NODE_1_1842320_1841475 or NODE_1_2177099_2175297 or NODE_1_478629_479453.
- NAD + (S)-3-Hydroxyhexadecanoyl-CoA <=> H+ + NADH + 3-Oxopalmitoyl-CoA in the cytosol. (S)-3-Hydroxyhexadecanoyl-CoA:NAD+ oxidoreductase (EC 1.1.1.35), encoded by NODE_1_1842320_1841475 or NODE_1_2177099_2175297 or NODE_1_478629_479453.
- NAD + (S)-3-Hydroxydodecanoyl-CoA <=> H+ + NADH + 3-Oxododecanoyl-CoA in the cytosol. (S)-3-Hydroxydodecanoyl-CoA:NAD+ oxidoreductase (EC 1.1.1.35), encoded by NODE_1_1842320_1841475 or NODE_1_2177099_2175297 or NODE_1_478629_479453.
- NAD + (S)-Hydroxydecanoyl-CoA <=> H+ + NADH + 3-Oxodecanoyl-CoA in the cytosol. (S)-Hydroxydecanoyl-CoA:NAD+ oxidoreductase (EC 1.1.1.35), encoded by NODE_1_1842320_1841475 or NODE_1_2177099_2175297 or NODE_1_478629_479453.
- NAD + (S)-Hydroxyoctanoyl-CoA <=> H+ + NADH + 3-Oxooctanoyl-CoA in the cytosol. (S)-Hydroxyoctanoyl-CoA:NAD+ oxidoreductase (EC 1.1.1.35), encoded by NODE_1_1842320_1841475 or NODE_1_2177099_2175297 or NODE_1_478629_479453.
- NAD + 3alpha,7alpha,24-Trihydroxy-5beta-cholestanoyl-CoA <=> H+ + NADH + 3alpha,7alpha-Dihydroxy-5beta-24-oxocholestanoyl-CoA in the cytosol. 3alpha,7alpha,24-trihydroxy-5beta-cholestanoyl-CoA:NAD+ oxidoreductase (EC 1.1.1.35), encoded by NODE_1_1842320_1841475 or NODE_1_478629_479453.
- NAD + 3alpha,7alpha,12alpha,24-Tetrahydroxy-5beta-cholestanoyl-CoA <=> H+ + NADH + 3alpha,7alpha,12alpha-Trihydroxy-5beta-24-oxocholestanoyl-CoA in the cytosol. 3alpha,7alpha,12alpha,24-tetrahydroxy-5beta-cholestanoyl-CoA:NAD+ oxidoreductase (EC 1.1.1.35), encoded by NODE_1_1842320_1841475 or NODE_1_478629_479453.
- NAD + (24R,25R)-3alpha,7alpha,12alpha,24-Tetrahydroxy-5beta-cholestan-26- oyl-CoA <=> H+ + NADH + 3alpha,7alpha,12alpha-Trihydroxy-5beta-24-oxocholestanoyl-CoA in the cytosol. 3alpha,7alpha,12alpha,24-tetrahydroxy-5beta-cholestanoyl-CoA:NAD+ oxidoreductase (EC 1.1.1.35), encoded by NODE_1_1842320_1841475 or NODE_1_478629_479453.
- NAD + (Hydroxymethylphenyl)succinyl-CoA <=> H+ + NADH + Benzoylsuccinyl-CoA in the cytosol. (3S)-3-Hydroxyacyl-CoA:NAD+ oxidoreductase (EC 1.1.1.35), encoded by NODE_1_1842320_1841475 or NODE_1_478629_479453.
- H+ + NADH + 3-Oxoadipyl-CoA => NAD + (3S)-3-Hydroxyadipyl-CoA in the cytosol. (S)-3-hydroxyacyl-CoA:NAD+ oxidoreductase (EC 1.1.1.35), encoded by NODE_1_1842320_1841475 or NODE_1_478629_479453.
- NAD + (S)-3-Hydroxyacyl-CoA <=> H+ + NADH + 3-Oxoacyl-CoA in the cytosol. (3S)-3-Hydroxyacyl-CoA:NAD+ oxidoreductase (EC 1.1.1.35), encoded by NODE_1_1842320_1841475 or NODE_1_2177099_2175297 or NODE_1_478629_479453.
- H+ + NADH + 3-Oxotetradecanoyl-CoA => NAD + (S)-3-Hydroxytetradecanoyl-CoA in the cytosol. (S)-3-Hydroxytetradecanoyl-CoA:NAD+ oxidoreductase (EC 1.1.1.35), encoded by NODE_1_1842320_1841475 or NODE_1_2177099_2175297 or NODE_1_478629_479453.
- NAD + 3-Hydroxy-OPC8-CoA <=> H+ + NADH + 3-Oxo-OPC8-CoA in the cytosol. rxn07680 (EC 1.1.1.35), encoded by NODE_1_1842320_1841475 or NODE_1_2177099_2175297 or NODE_1_478629_479453.
- NAD + 3-Hydroxy-OPC6-CoA <=> H+ + NADH + 3-Oxo-OPC6-CoA in the cytosol. rxn07684 (EC 1.1.1.35), encoded by NODE_1_1842320_1841475 or NODE_1_2177099_2175297 or NODE_1_478629_479453.
- NAD + 3-Hydroxy-OPC4-CoA <=> H+ + NADH + 3-Oxo-OPC4-CoA in the cytosol. rxn07688 (EC 1.1.1.35), encoded by NODE_1_1842320_1841475 or NODE_1_2177099_2175297 or NODE_1_478629_479453.
- NAD + 3-Hydroxy-5-methylhex-4-enoyl-CoA <=> H+ + NADH + 5-Methyl-3-oxo-4-hexenoyl-CoA in the cytosol. 3-hydroxy-5-methylhex-4-enoyl-CoA:NAD+ oxidoreductase (EC 1.1.1.35), encoded by NODE_1_1842320_1841475 or NODE_1_478629_479453.
- NAD + (S)-3-Hydroxyoctadecanoyl-CoA => H+ + NADH + 3-Oxostearoyl-CoA in the cytosol. 3-hydroxyacyl-CoA dehydrogenase (3-oxooctadecanoyl-CoA) (EC 1.1.1.35), encoded by NODE_1_1842320_1841475 or NODE_1_478629_479453.
- NAD + (2R)-3-hydroxy-2-methylpropanoate <=> H+ + NADH + (2S)-2-methyl-3-oxopropanoate in the cytosol. 3-Hydroxy-2-methylpropanoate:NAD+ oxidoreductase (EC 1.1.1.35), encoded by NODE_1_1842320_1841475 or NODE_1_478629_479453.

Subsystem: 2-methylpropene degradation